One subsystem of curated_model_2017_09_19_15:28:39 (gulermalaria/iPfal17_curation), a genome-scale metabolic model of an organism or community that the file does not name: 4 reactions and 3 genes.
The model file names no subsystems; reactions are grouped by the subsystem or pathway that their identifiers have in BiGG, VMH, KEGG or MetaCyc, so a group may be only a fragment of its pathway.

- 2 Amino 4 hydroxy 6 erythro 1 2 3 trihydroxypropyl dihydropteridine triphosphate + 3 H2O => Dihydroneopterin + 2 H + 3 Phosphate in the cytoplasm. alkaline phosphatase (EC 3.1.3.1), encoded by PFL1260w.
- 5 10 Methylenetetrahydrofolate + NADP+ <=> 5 10 Methenyltetrahydrofolate + Nicotinamide adenine dinucleotide phosphate reduced in the cytoplasm. methylenetetrahydrofolate dehydrogenase (NADP+) (EC 1.5.1.5), encoded by PFF1490w.
- H2O + 5 10 Methenyltetrahydrofolate <=> 10_Formyltetrahydrofolate + H in the cytoplasm. methenyltetrahydrofolate cyclohydrolase (EC 1.5.1.15, 3.5.4.9), encoded by PFF1490w.
- ATP + L_Glutamate + 5 6 7 8 Tetrahydrofolate <=> ADP + H + Phosphate + Tetrahydrofolyl Glu 2 in the cytoplasm. tetrahydrofolate synthase (EC 6.3.2.17), encoded by PF13_0140.

Subsystem: Folate Metabolism